Cardiolipin Biosynthesis CL(16:0/20:4(5Z,8Z,11Z,14Z)/20:4(5Z,8Z,11Z,14Z)/22:5(7Z,10Z,13Z,16Z,19Z)) (SMP0077530, PW078546)

Organism: Bos taurus
Category: Metabolic

Summary:
Cardiolipin (CL) is an important component of the inner mitochondrial membrane where it constitutes about 20% of the total lipid composition. It is essential for the optimal function of numerous enzymes that are involved in mitochondrial energy metabolism. (Wikipedia) Cardiolipin biosynthesis occurs mainly in the mitochondria, but there also exists an alternative synthesis route for CDP-diacylglycerol that takes place in the endoplasmic reticulum. This second route may supplement this pathway. All membrane-localized enzymes are coloured dark green in the image. First, dihydroxyacetone phosphate (or glycerone phosphate) from glycolysis is used by the cytosolic enzyme glycerol-3-phosphate dehydrogenase [NAD(+)] to synthesize sn-glycerol 3-phosphate. Second, the mitochondrial outer membrane enzyme glycerol-3-phosphate acyltransferase esterifies an acyl-group to the sn-1 position of sn-glycerol 3-phosphate to form 1-acyl-sn-glycerol 3-phosphate (lysophosphatidic acid or LPA). Third, the enzyme 1-acyl-sn-glycerol-3-phosphate acyltransferase converts LPA into phosphatidic acid (PA or 1,2-diacyl-sn-glycerol 3-phosphate) by esterifying an acyl-group to the sn-2 position of the glycerol backbone. PA is then transferred to the inner mitochondrial membrane to continue cardiolipin synthesis. Fourth, magnesium-dependent phosphatidate cytidylyltransferase catalyzes the conversion of PA into CDP-diacylglycerol. Fifth, CDP-diacylglycerol--glycerol-3-phosphate 3-phosphatidyltransferase synthesizes phosphatidylglycerophosphate (PGP). Sixth, phosphatidylglycerophosphatase and protein-tyrosine phosphatase dephosphorylates PGP to form phosphatidylglycerol (PG). Last, cardiolipin synthase catalyzes the synthesis of cardiolipin by transferring a phosphatidyl group from a second CDP-diacylglycerol to PG. It requires a divalent metal cation cofactor.

Proteins:
Glycerol-3-phosphate dehydrogenase [NAD(+)], cytoplasmic (GPD1, Q5EA88); Phosphatidate cytidylyltransferase 2 (CDS2, A0JNC1); Dihydroxyacetone phosphate acyltransferase (GNPAT, A4IF87); CDP-diacylglycerol--glycerol-3-phosphate 3-phosphatidyltransferase, mitochondrial (PGS1, Q2KJ28); CRLS1 protein (CRLS1, A5PJS7); Protein tyrosine phosphatase, mitochondrial 1 (PTPMT1, Q2NKZ7); 1-acyl-sn-glycerol-3-phosphate acyltransferase delta (AGPAT4, Q5E9R2)

Metabolites:
Arachidonyl-CoA; CDP-DG(16:0/20:4(5Z,8Z,11Z,14Z)); CDP-DG(20:4(5Z,8Z,11Z,14Z)/22:5(7Z,10Z,13Z,16Z,19Z)); CL(16:0/20:4(5Z,8Z,11Z,14Z)/20:4(5Z,8Z,11Z,14Z)/22:5(7Z,10Z,13Z,16Z,19Z)); Coenzyme A; Cytidine monophosphate; Cytidine triphosphate; Dihydroxyacetone phosphate; Glycerol 3-phosphate; Hydrogen Ion; LPA(16:0/0:0); NAD; NADH; PA(16:0/20:4(5Z,8Z,11Z,14Z)); PG(16:0/20:4(5Z,8Z,11Z,14Z)); PGP(16:0/20:4(5Z,8Z,11Z,14Z)); Palmityl-CoA; Phosphate; Pyrophosphate; Water

Reactions:
1. NADH + Dihydroxyacetone phosphate + Hydrogen Ion => NAD + Glycerol 3-phosphate; catalysed by Glycerol-3-phosphate dehydrogenase [NAD(+)], cytoplasmic (GPD1)
2. Palmityl-CoA + Glycerol 3-phosphate => Coenzyme A + LPA(16:0/0:0); catalysed by Dihydroxyacetone phosphate acyltransferase (GNPAT)
3. Arachidonyl-CoA + LPA(16:0/0:0) => Coenzyme A + PA(16:0/20:4(5Z,8Z,11Z,14Z)); catalysed by 1-acyl-sn-glycerol-3-phosphate acyltransferase delta (AGPAT4)
4. Transport: PA(16:0/20:4(5Z,8Z,11Z,14Z)) [Mitochondrial Outer Membrane] => PA(16:0/20:4(5Z,8Z,11Z,14Z)) [Mitochondrial Inner Membrane]
5. Cytidine triphosphate + PA(16:0/20:4(5Z,8Z,11Z,14Z)) => CDP-DG(16:0/20:4(5Z,8Z,11Z,14Z)) + Pyrophosphate; catalysed by Phosphatidate cytidylyltransferase 2 (CDS2); EC 2.7.7.41
6. CDP-DG(16:0/20:4(5Z,8Z,11Z,14Z)) + Glycerol 3-phosphate => Cytidine monophosphate + PGP(16:0/20:4(5Z,8Z,11Z,14Z)); catalysed by CDP-diacylglycerol--glycerol-3-phosphate 3-phosphatidyltransferase, mitochondrial (PGS1); EC 2.7.8.5
7. Water + PGP(16:0/20:4(5Z,8Z,11Z,14Z)) => PG(16:0/20:4(5Z,8Z,11Z,14Z)) + Phosphate; catalysed by Protein tyrosine phosphatase, mitochondrial 1 (PTPMT1)
8. CDP-DG(20:4(5Z,8Z,11Z,14Z)/22:5(7Z,10Z,13Z,16Z,19Z)) + PG(16:0/20:4(5Z,8Z,11Z,14Z)) => Cytidine monophosphate + CL(16:0/20:4(5Z,8Z,11Z,14Z)/20:4(5Z,8Z,11Z,14Z)/22:5(7Z,10Z,13Z,16Z,19Z)); catalysed by CRLS1 protein (CRLS1)

Linked pathways:
Glycolysis via Dihydroxyacetone phosphate